One subsystem of AGORA2 Salmonella enterica subsp enterica serovar Heidelberg str B182, a genome-scale metabolic model of Salmonella enterica subsp enterica serovar Heidelberg str B182, version 2.01: 8 reactions and 21 genes.

1. N-acetylglutamate synthase, EC 2.3.1.1
   Acetyl-CoA + L-glutamate → N-acetyl-L-glutamate(2-) + CoA + H+  (cytosol)
   Genes: 1160717.4.3752_1.peg

2. Acetylornithine deacetylase, reversible, EC 3.5.1.14, 3.5.1.16
   N(2)-acetyl-L-ornithine + H2O ⇌ Acetate + Ornithine  (cytosol)
   Genes: 1160717.4.2067_10.peg or 1160717.4.3527.peg or 1160717.4.4259_8.peg

3. Glycine Amidinotransferase, Cytosolic, EC 2.1.4.1
   L-arginine + Glycine ⇌ guanidinoacetic acid + Ornithine  (cytosol)
   Genes: SU5_RS01145 or SU5_RS16315 or WP_000130175.1 or SU5_RS03535 or WP_001072435.1

4. ornithine carbamoyltransferase, EC 2.1.3.3
   Carbamoyl phosphate + Ornithine ⇌ L-citrulline + H+ + phosphate  (cytosol)
   Genes: 1160717.4.553_21.peg or 1160717.4.558_21.peg

5. Ornithine Decarboxylase, EC 4.1.1.17
   H+ + Ornithine → CO2 + Putrescine  (cytosol)
   Genes: (SU5_RS19165 or SU5_RS07380 or WP_000839725.1 or WP_001292402.1) or (WP_000056600.1 or SU5_RS18600 or WP_000132306.1 or SU5_RS15665)

6. Spermidine Synthase, EC 2.5.1.16
   S-Adenosylmethioninamine + Putrescine → 5-Methylthioadenosine + H+ + Spermidine  (cytosol)
   Genes: SU5_RS04370

7. N-acetyl-g-glutamyl-phosphate reductase, EC 1.2.1.38
   2-acetamido-5-oxopentanoate + NADP+ + phosphate ⇌ N-acetyl-L-gamma-glutamyl phosphate(3-) + H+ + NADPH  (cytosol)
   Genes: 1160717.4.227.peg

8. L-Glutamate 5-Semialdehyde Dehydratase (Spontaneous)
   L-Glutamate 5-semialdehyde → 1-Pyrroline-5-carboxylate + H2O + H+  (cytosol)

Genes: 1160717.4.3752_1.peg, 1160717.4.2067_10.peg, 1160717.4.3527.peg, 1160717.4.4259_8.peg, 1160717.4.227.peg, SU5_RS01145, SU5_RS16315, WP_000130175.1, SU5_RS03535, WP_001072435.1, 1160717.4.553_21.peg, 1160717.4.558_21.peg, SU5_RS19165, SU5_RS07380, WP_000839725.1, WP_001292402.1, WP_000056600.1, SU5_RS18600, WP_000132306.1, SU5_RS15665, SU5_RS04370

Subsystem: Urea cycle